Path2Models BMID000000140244: Glyoxylate and dicarboxylate metabolism
Organism: Rhodobacter sphaeroides (strain KD131 / KCTC 12085)
43 reactions and 98 genes.
The model assigns no subsystems; reactions are grouped by the KEGG pathway of their KEGG reaction, so a group may be only a fragment of its pathway. Arrows are two-way because the pipeline did not curate directions.

1. isocitrate hydro-lyase (cis-aconitate-forming) (MNXR30609_i), EC 4.2.1.3
   H2O + cis-aconitate(3-) <-> isocitrate(3-)  (intracellular)
   Genes: RSKD131_0109

2. citrate hydro-lyase (cis-aconitate-forming) (MNXR443_i), EC 4.2.1.3, 4.2.1.4
   H2O + cis-aconitate(3-) <-> citrate  (intracellular)
   Genes: RSKD131_0109 or MetaCyc_GH1P_109_MONOMER

3. acetyl-CoA:oxaloacetate C-acetyltransferase (thioester-hydrolysing) (MNXR1298_i), EC 2.3.3.1, 2.3.3.3, 4.1.3.7
   H2O + acetyl-CoA(4-) + oxaloacetate <-> H(+) + CoA + citrate  (intracellular)
   Genes: RSKD131_0296 or MetaCyc_GH1P_299_MONOMER

4. Acetyl-CoA:acetyl-CoA C-acetyltransferase (MNXR341_i), EC 2.3.1.16, 2.3.1.9
   CoA + acetoacetyl-CoA(4-) <-> 2 acetyl-CoA(4-)  (intracellular)
   Genes: RSKD131_0513 or RSKD131_2104 or RSKD131_2752 or RSKD131_3358

5. acetyl-CoA:glyoxylate C-acetyltransferase (thioester-hydrolysing, carboxymethyl-forming) (MNXR3388_i), EC 2.3.3.9, 4.1.3.2
   H2O + acetyl-CoA(4-) + glyoxylate <-> H(+) + CoA + (S)-malate  (intracellular)
   Genes: RSKD131_0281 or MetaCyc_GH1P_284_MONOMER

6. (S)-malate:NAD+ oxidoreductase (MNXR3464_i), EC 1.1.1.299, 1.1.1.37, 1.1.1.38
   H(+) + NADH(2-) + oxaloacetate <-> NAD(+) + (S)-malate  (intracellular)
   Genes: RSKD131_2360

7. (S)-Malate:CoA ligase (ADP-forming) (MNXR9750_i), EC 6.2.1.9
   CoA + ATP + (S)-malate <-> (S)-malyl-CoA + ADP + phosphate  (intracellular)
   Genes: RSKD131_2362 or MetaCyc_GH1P_2389_MONOMER

8. (3S)-3-carboxy-3-hydroxypropanoyl-CoA glyoxylate-lyase (acetyl-CoA-forming) (MNXR7109_i), EC 4.1.3.24
   acetyl-CoA(4-) + glyoxylate <-> (S)-malyl-CoA  (intracellular)
   Genes: RSKD131_0071 or MetaCyc_GH1P_71_MONOMER

9. D-Glycerate:NAD+ 2-oxidoreductase (MNXR2769_i), EC 1.1.1.26, 1.1.1.29, 1.1.1.79, 1.1.1.81
   H(+) + NADH(2-) + 3-hydroxypyruvate <-> D-glycerate + NAD(+)  (intracellular)
   Genes: RSKD131_3245 or RSKD131_3608 or RSKD131_0635 or MetaCyc_GH1P_3296_MONOMER

10. D-Glycerate:NADP+ 2-oxidoreductase (MNXR3016_i), EC 1.1.1.79, 1.1.1.81, 1.1.1.92
   H(+) + 3-hydroxypyruvate + NADPH <-> D-glycerate + NADP(+)  (intracellular)
   Genes: RSKD131_3245 or RSKD131_3608 or RSKD131_0635 or MetaCyc_GH1P_3296_MONOMER

11. glycolate:NADP+ oxidoreductase (MNXR2760_i), EC 1.1.1.26, 1.1.1.79
   H(+) + NADPH + glyoxylate <-> glycolate + NADP(+)  (intracellular)
   Genes: RSKD131_3608 or RSKD131_0635 or RSKD131_2411 or RSKD131_2412 or RSKD131_2413 or MetaCyc_GH1P_642_MONOMER

12. Glycolate:oxygen 2-oxidoreductase (MNXR2764_i), EC 1.1.3.-, 1.1.3.15
   hydrogen peroxide + glyoxylate <-> glycolate + dioxygen  (intracellular)
   Genes: RSKD131_2411 or RSKD131_2412 or RSKD131_2413 or RSKD131_0635 or RSKD131_3608

13. Glycolate:NAD+ oxidoreductase (MNXR2759_i), EC 1.1.1.26, 1.1.1.29, 1.1.1.79
   H(+) + NADH(2-) + glyoxylate <-> glycolate + NAD(+)  (intracellular)
   Genes: RSKD131_0635 or RSKD131_2411 or RSKD131_2412 or RSKD131_2413 or RSKD131_3608 or MetaCyc_GH1P_642_MONOMER

14. 2-Phosphoglycolate phosphohydrolase (MNXR4193_i), EC 3.1.3.18
   H2O + 2-phosphonatoglycolate(3-) <-> glycolate + phosphate  (intracellular)
   Genes: RSKD131_0819 or RSKD131_1745 or RSKD131_2677 or MetaCyc_GH1P_2710_MONOMER

15. glycolate:acceptor 2-oxidoreductase (MNXR56637_i), EC 1.1.99.14
   AH2 + glyoxylate <-> glycolate + an oxidized electron acceptor  (intracellular)
   Genes: RSKD131_0635 or RSKD131_2411 or RSKD131_2412 or RSKD131_2413 or RSKD131_3608 or MetaCyc_GH1P_2442_MONOMER

16. methylsuccinyl-CoA:acceptor 2,3-oxidoreductase (MNXR61085_i)
   AH2 + mesaconyl-C1-CoA <-> methylsuccinyl-CoA + an oxidized electron acceptor  (intracellular)
   Genes: RSKD131_3079

17. (2R)-ethylmalonyl-CoA CoA-carbonylmutase (MNXR37835_i)
   (S)-ethylmalonyl-CoA <-> methylsuccinyl-CoA  (intracellular)
   Genes: RSKD131_2353

18. Formate:NAD+ oxidoreductase (MNXR2200_i), EC 1.2.1.2
   formate + NAD(+) <-> NADH(2-) + CO(2)  (intracellular)
   Genes: RSKD131_2474 or RSKD131_2475 or RSKD131_2476 or RSKD131_2478 or MetaCyc_GH1P_127_MONOMER or MetaCyc_GH1P_2506_MONOMER or MetaCyc_GH1P_2508_MONOMER or MetaCyc_GH1P_2510_MONOMER

19. ethylmalonyl-CoA:NADP+ oxidoreductase (decarboxylating) (MNXR9230_i), EC 1.3.1.85
   CO(2) + crotonoyl-CoA(4-) + NADPH <-> (2S)-ethylmalonyl-CoA + NADP(+)  (intracellular)
   Genes: RSKD131_2352

20. (2S)-ethylmalonyl-CoA epimerase (MNXR61288_i), EC 5.1.99.1
   (2S)-ethylmalonyl-CoA <-> (S)-ethylmalonyl-CoA  (intracellular)
   Genes: RSKD131_2174

21. (R)-3-Hydroxybutanoyl-CoA:NADP+ oxidoreductase (MNXR11014_i), EC 1.1.1.36
   H(+) + acetoacetyl-CoA(4-) + NADPH <-> (R)-3-hydroxybutanoyl-CoA(4-) + NADP(+)  (intracellular)
   Genes: RSKD131_2105

22. (3R)-3-Hydroxybutanoyl-CoA hydro-lyase (MNXR154_i), EC 1.1.1.36, 4.2.1.55
   H2O + crotonoyl-CoA(4-) <-> (R)-3-hydroxybutanoyl-CoA(4-)  (intracellular)
   Genes: RSKD131_2740 or MetaCyc_GH1P_2773_MONOMER

23. glycine synthase (MNXR2758_i), EC 1.4.4.2, 1.8.1.4, 2.1.2.10
   glycine + (6S)-5,6,7,8-tetrahydrofolate + NAD(+) <-> NADH(2-) + CO(2) + NH4(+) + (6R)-5,10-methylenetetrahydrofolate  (intracellular)
   Genes: RSKD131_0510 or RSKD131_0509 or MetaCyc_GH1P_515_MONOMER

24. Formate:ferricytochrome-b1 oxidoreductase (MNXR59452_i), EC 1.2.2.1
   H(+) + CO(2) + ferrocytochrome b1 <-> formate + ferricytochrome b1  (intracellular)
   Genes: MetaCyc_GH1P_2506_MONOMER or MetaCyc_GH1P_2508_MONOMER or MetaCyc_GH1P_2510_MONOMER

25. 10-Formyltetrahydrofolate amidohydrolase (MNXR2317_i), EC 3.5.1.10
   H2O + 10-formyltetrahydrofolate(2-) <-> H(+) + formate + (6S)-5,6,7,8-tetrahydrofolate  (intracellular)
   Genes: RSKD131_2334 or MetaCyc_GH1P_2364_MONOMER

26. Formamide amidohydrolase (MNXR2273_i), EC 3.5.1.49
   formamide + H2O <-> NH4(+) + formate  (intracellular)
   Genes: MetaCyc_GH1P_3482_MONOMER or MetaCyc_GH1P_3663_MONOMER or MetaCyc_GH1P_3729_MONOMER

27. N-Formyl-L-glutamate amidohydrolase (MNXR31971_i), EC 3.5.1.68
   formate + L-glutamate <-> N-formyl-L-glutamate(2-) + H2O  (intracellular)
   Genes: MetaCyc_GH1P_67_MONOMER or MetaCyc_GH1P_652_MONOMER or MetaCyc_GH1P_2832_MONOMER

28. L-Glutamate:ammonia ligase (ADP-forming) (MNXR32767_i), EC 6.3.1.2
   H(+) + L-glutamine zwitterion + ADP + phosphate <-> NH4(+) + ATP + L-glutamate  (intracellular)
   Genes: RSKD131_0641 or RSKD131_1485 or RSKD131_1704 or RSKD131_1706 or RSKD131_2965 or MetaCyc_GH1P_648_MONOMER or MetaCyc_GH1P_1505_MONOMER or MetaCyc_GH1P_1726_MONOMER or MetaCyc_GH1P_1728_MONOMER or MetaCyc_GH1P_3006_MONOMER

29. Glycine:2-oxoglutarate aminotransferase (MNXR33777_i), EC 2.6.1.4, 2.6.1.44
   2-oxoglutarate + glycine <-> glyoxylate + L-glutamate  (intracellular)
   Genes: RSKD131_1570

30. L-glutamate:ferredoxin oxidoreductase (transaminating) (MNXR35431_i), EC 1.4.7.1
   2 H(+) + 2 reduced ferredoxin + 2-oxoglutarate + L-glutamine zwitterion <-> 2 oxidized ferredoxin + 2 L-glutamate  (intracellular)
   Genes: MetaCyc_GH1P_1549_MONOMER

31. L-Serine:glyoxylate aminotransferase (MNXR5465_i), EC 2.6.1.45
   L-serine + glyoxylate <-> glycine + 3-hydroxypyruvate  (intracellular)
   Genes: RSKD131_1570 or RSKD131_2189 or MetaCyc_GH1P_1592_MONOMER

32. 5,10-Methylenetetrahydrofolate:glycine hydroxymethyltransferase (MNXR2619_i), EC 2.1.2.1
   (6R)-5,10-methylenetetrahydrofolate + H2O + glycine <-> L-serine + (6S)-5,6,7,8-tetrahydrofolate  (intracellular)
   Genes: RSKD131_2189 or RSKD131_0509 or MetaCyc_GH1P_631_MONOMER or MetaCyc_GH1P_2216_MONOMER or MetaCyc_GH1P_2872_MONOMER

33. 4-hydroxy-2-oxoglutarate glyoxylate-lyase (pyruvate-forming) (MNXR1487_i), EC 4.1.1.3, 4.1.2.14, 4.1.3.16
   pyruvate + glyoxylate <-> 4-hydroxy-2-oxoglutarate(2-)  (intracellular)
   Genes: RSKD131_0956

34. L-erythro-3-Methylmalyl-CoA glyoxylate-lyase (propanoyl-CoA-forming) (MNXR14704_i), EC 4.1.3.24
   glyoxylate + propionyl-CoA(4-) <-> (2R,3S)-β-methylmalyl-CoA  (intracellular)
   Genes: RSKD131_0071

35. R05076 (MNXR59771_i)
   H2O + mesaconyl-C1-CoA <-> (2R,3S)-β-methylmalyl-CoA  (intracellular)
   Genes: RSKD131_2365

36. meso-tartrate:NAD+ oxidoreductase (MNXR7120_i), EC 1.1.1.93, 1.3.1.7
   H(+) + NADH(2-) + 2-hydroxy-3-oxosuccinate(2-) <-> (2R,3S)-tartrate + NAD(+)  (intracellular)
   Genes: RSKD131_3554 or RSKD131_3555 or RSKD131_4374 or MetaCyc_GH1P_3608_MONOMER or MetaCyc_GH1P_3609_MONOMER

37. R06180 (MNXR16467_i), EC 1.1.1.93
   H(+) + NADH(2-) + 2-hydroxy-3-oxosuccinate(2-) <-> NAD(+) + L-tartrate  (intracellular)
   Genes: RSKD131_3554 or RSKD131_3555 or RSKD131_4374 or MetaCyc_GH1P_3608_MONOMER or MetaCyc_GH1P_3609_MONOMER

38. (R,R)-tartrate hydro-lyase (oxaloacetate-forming) (MNXR4981_i), EC 4.2.1.32, 4.2.1.81
   H2O + oxaloacetate <-> L-tartrate  (intracellular)
   Genes: RSKD131_3317 or RSKD131_3318

39. D-Ribulose 1,5-bisphosphate oxygenase (MNXR13127_i), EC 4.1.1.-, 4.1.1.39
   2 H(+) + 3-phospho-D-glycerate + 2-phosphonatoglycolate(3-) <-> D-ribulose 1,5-bisphosphate(4-) + dioxygen  (intracellular)
   Genes: RSKD131_2680 or RSKD131_2681 or RSKD131_3446 or RSKD131_4141 or MetaCyc_GH1P_3498_MONOMER or MetaCyc_GH1P_4204_MONOMER or MetaCyc_GH1P_2713_MONOMER or MetaCyc_GH1P_2714_MONOMER

40. hydrogen-peroxide:hydrogen-peroxide oxidoreductase (MNXR1045_i), EC 1.11.1.21, 1.11.1.6
   2 H2O + dioxygen <-> 2 hydrogen peroxide  (intracellular)
   Genes: RSKD131_0692 or RSKD131_1085 or MetaCyc_GH1P_700_MONOMER or MetaCyc_GH1P_1095_MONOMER or MetaCyc_GH1P_2303_MONOMER

41. (R)-Methylmalonyl-CoA CoA-carbonylmutase (MNXR3604_i), EC 5.4.99.2
   succinyl-CoA(5-) <-> (R)-methylmalonyl-CoA(5-)  (intracellular)
   Genes: RSKD131_0507 or RSKD131_3113 or RSKD131_3116

42. Methylmalonyl-CoA epimerase (MNXR3601_i), EC 5.1.99.1
   (R)-methylmalonyl-CoA(5-) <-> (S)-methylmalonyl-CoA(5-)  (intracellular)
   Genes: RSKD131_2174

43. Propanoyl-CoA:carbon-dioxide ligase (ADP-forming) (MNXR4384_i), EC 6.4.1.3
   H(+) + (S)-methylmalonyl-CoA(5-) + ADP + phosphate <-> ATP + bicarbonate + propionyl-CoA(4-)  (intracellular)
   Genes: RSKD131_0500 or RSKD131_0505

Genes: RSKD131_0109, MetaCyc_GH1P_109_MONOMER, RSKD131_0296, MetaCyc_GH1P_299_MONOMER, RSKD131_2360, RSKD131_0513, RSKD131_2104, RSKD131_2752, RSKD131_3358, RSKD131_0641, RSKD131_1485, RSKD131_1704, RSKD131_1706, RSKD131_2965, MetaCyc_GH1P_648_MONOMER, MetaCyc_GH1P_1505_MONOMER, MetaCyc_GH1P_1726_MONOMER, MetaCyc_GH1P_1728_MONOMER, MetaCyc_GH1P_3006_MONOMER, RSKD131_1570, RSKD131_2189, MetaCyc_GH1P_1592_MONOMER, RSKD131_0509, MetaCyc_GH1P_631_MONOMER, MetaCyc_GH1P_2216_MONOMER, MetaCyc_GH1P_2872_MONOMER, RSKD131_3245, RSKD131_3608, RSKD131_0635, MetaCyc_GH1P_3296_MONOMER, RSKD131_0507, RSKD131_3113, RSKD131_3116, RSKD131_2174, RSKD131_0500, RSKD131_0505, RSKD131_0281, MetaCyc_GH1P_284_MONOMER, RSKD131_0956, RSKD131_2334, MetaCyc_GH1P_2364_MONOMER, RSKD131_2411, RSKD131_2412, RSKD131_2413, MetaCyc_GH1P_642_MONOMER, RSKD131_2474, RSKD131_2475, RSKD131_2476, RSKD131_2478, MetaCyc_GH1P_127_MONOMER, MetaCyc_GH1P_2506_MONOMER, MetaCyc_GH1P_2508_MONOMER, MetaCyc_GH1P_2510_MONOMER, RSKD131_3554, RSKD131_3555, RSKD131_4374, MetaCyc_GH1P_3608_MONOMER, MetaCyc_GH1P_3609_MONOMER, RSKD131_3317, RSKD131_3318, RSKD131_2680, RSKD131_2681, RSKD131_3446, RSKD131_4141, MetaCyc_GH1P_3498_MONOMER, MetaCyc_GH1P_4204_MONOMER, MetaCyc_GH1P_2713_MONOMER, MetaCyc_GH1P_2714_MONOMER, RSKD131_0819, RSKD131_1745, RSKD131_2677, MetaCyc_GH1P_2710_MONOMER, RSKD131_2105, RSKD131_2740, MetaCyc_GH1P_2773_MONOMER, RSKD131_2352, RSKD131_2353, RSKD131_3079, RSKD131_2365, RSKD131_0071, RSKD131_2362, MetaCyc_GH1P_2389_MONOMER, MetaCyc_GH1P_71_MONOMER, RSKD131_0510, MetaCyc_GH1P_515_MONOMER, RSKD131_0692, RSKD131_1085, MetaCyc_GH1P_700_MONOMER, MetaCyc_GH1P_1095_MONOMER, MetaCyc_GH1P_2303_MONOMER, MetaCyc_GH1P_2442_MONOMER, MetaCyc_GH1P_3482_MONOMER, MetaCyc_GH1P_3663_MONOMER, MetaCyc_GH1P_3729_MONOMER, MetaCyc_GH1P_67_MONOMER, MetaCyc_GH1P_652_MONOMER, MetaCyc_GH1P_2832_MONOMER, MetaCyc_GH1P_1549_MONOMER